Cardiolipin Biosynthesis CL(8:0/15:0/21:0/a-21:0) (SMP0231776)

Organism: Homo sapiens
Category: Metabolite Pathway / Metabolic

Reactions among these elements
1. Dihydroxyacetone phosphate + NADH => Glycerol 3-phosphate + NAD; catalysed by Glycerol-3-phosphate dehydrogenase [NAD(+)], cytoplasmic (GPD1)
2. Octanoyl-CoA + Glycerol 3-phosphate => Coenzyme A + LysoPA(8:0/0:0); catalysed by Glycerol-3-phosphate acyltransferase (GPAM)
3. LysoPA(8:0/0:0) + Pentadecanoyl-CoA => Coenzyme A + PA(8:0/15:0); catalysed by 1-Acyl-sn-glycerol-3-phosphate acyltransferase epsilon

Proteins
Glycerol-3-phosphate dehydrogenase [NAD(+)], cytoplasmic (GPD1, P21695); 1-Acyl-sn-glycerol-3-phosphate acyltransferase epsilon (AGPAT5, Q9NUQ2); Phosphatidate cytidylyltransferase 2 (CDS2, O95674); CDP-diacylglycerol--glycerol-3-phosphate 3-phosphatidyltransferase, mitochondrial (PGS1, Q32NB8); Phosphatidylglycerophosphatase and protein-tyrosine phosphatase 1 (PTPMT1, Q8WUK0); Cardiolipin synthase (CRLS1, Q9UJA2); Glycerol-3-phosphate acyltransferase

Genes in the diagram
GPAM

Metabolites
Coenzyme A; Cytidine monophosphate; Cytidine triphosphate; Dihydroxyacetone phosphate; Glycerol 3-phosphate; Hydrogen Ion; LysoPA(8:0/0:0); NAD; NADH; Octanoyl-CoA; PA(8:0/15:0); Pentadecanoyl-CoA; PG(16:0/16:0); Phosphate; Pyrophosphate; Water

Description
Cardiolipin (CL) is an important component of the inner mitochondrial membrane where it constitutes about 20% of the total lipid composition. It is essential for the optimal function of numerous enzymes that are involved in mitochondrial energy metabolism (Wikipedia). Cardiolipin biosynthesis occurs mainly in the mitochondria, but there also exists an alternative synthesis route for CDP-diacylglycerol that takes place in the endoplasmic reticulum. This second route may supplement this pathway. All membrane-localized enzymes are coloured dark green in the image. First, dihydroxyacetone phosphate (or glycerone phosphate) from glycolysis is used by the cytosolic enzyme glycerol-3-phosphate dehydrogenase [NAD(+)] to synthesize sn-glycerol 3-phosphate. Second, the mitochondrial outer membrane enzyme glycerol-3-phosphate acyltransferase esterifies an acyl-group to the sn-1 position of sn-glycerol 3-phosphate to form 1-acyl-sn-glycerol 3-phosphate (lysophosphatidic acid or LPA). Third, the enzyme 1-acyl-sn-glycerol-3-phosphate acyltransferase converts LPA into phosphatidic acid (PA or 1,2-diacyl-sn-glycerol 3-phosphate) by esterifying an acyl-group to the sn-2 position of the glycerol backbone. PA is then transferred to the inner mitochondrial membrane to continue cardiolipin synthesis. Fourth, magnesium-dependent phosphatidate cytidylyltransferase catalyzes the conversion of PA into CDP-diacylglycerol. Fifth, CDP-diacylglycerol--glycerol-3-phosphate 3-phosphatidyltransferase synthesizes phosphatidylglycerophosphate (PGP). Sixth, phosphatidylglycerophosphatase and protein-tyrosine phosphatase dephosphorylates PGP to form phosphatidylglycerol (PG). Last, cardiolipin synthase catalyzes the synthesis of cardiolipin by transferring a phosphatidyl group from a second CDP-diacylglycerol to PG. It requires a divalent metal cation cofactor.

References
PMID 16678169, PMID 21173190, PMID 22409430, PMID 18238778, PMID 16460752, PMID 24549054, PMID 7772607, PMID 14702039, PMID 17974005